BF_BR (itsamit/BovineGut): Fatty Acid Degradation
Organism: an organism or community that the file does not name
5 reactions and 5 genes.
The model file names no subsystems; reactions are grouped by the subsystem or pathway that their identifiers have in BiGG, VMH, KEGG or MetaCyc, so a group may be only a fragment of its pathway.

reaction | equation | compartment | EC | gene rule | PMID
primary_alcohol:NAD+ oxidoreductase | 1-Alcohol + NAD <-> RCHO + NADH + H+ | c0br | 1.1.1.1, 1.1.1.71 | fig|6666666.1104739.peg.953 | -
Acetyl-CoA:acetyl-CoA C-acetyltransferase | 2 Acetyl-CoA <-> Acetoacetyl-CoA + CoA | c0bf | 2.3.1.9 | fig|6666666.1032887.peg.3546 or fig|6666666.1032887.peg.4103 or fig|6666666.1032887.peg.3546 or fig|6666666.1032887.peg.4103 | -
primary_alcohol:NAD+ oxidoreductase | 1-Alcohol + NAD <-> RCHO + NADH + H+ | c0bf | 1.1.1.1, 1.1.1.71 | fig|6666666.1032887.peg.578 or fig|6666666.1032887.peg.3597 | -
(S)-3-Hydroxybutanoyl-CoA hydro-lyase | (S)-3-Hydroxybutyryl-CoA <-> H2O + Crotonyl-CoA | c0bf | 4.2.1.-, 4.2.1.17, 4.2.1.55 | - | -
Butanoyl-CoA:oxygen 2-oxidoreductase | FAD + Butyryl-CoA -> Crotonyl-CoA + FADH2 | c0bf | 1.3.3.6, 1.3.8.1, 1.3.99.- | - | - Closed in the default model.